A KEGG organism pathway
Organism: Microbacterium sp. PAMC 28756 (Prokaryotes > Bacteria > Actinomycetota > Microbacterium)
Projected from a reference pathway through KEGG orthologs, so not all of it need apply to this organism.

Reactions
  1-Acyl-sn-glycerol 3-phosphate => Phosphatidate. Phosphatidate + CoA <=> 1-Acyl-sn-glycerol 3-phosphate + Acyl-CoA (R02241, EC 2.3.1.51). Catalysed by 1-acyl-sn-glycerol-3-phosphate acyltransferase: AXH82_13240, AXH82_16875.
  sn-Glycerol 3-phosphate => Glycerol. sn-Glycerol 3-phosphate + H2O <=> Glycerol + Orthophosphate (R00841, EC 3.1.3.21). Catalysed by glycerol-1-phosphatase: AXH82_00275.
  Glycerol => sn-Glycerol 3-phosphate. ATP + Glycerol <=> ADP + sn-Glycerol 3-phosphate (R00847, EC 2.7.1.30). Catalysed by glycerol kinase: glpK (AXH82_14155).
  1,2-Diacyl-sn-glycerol => Phosphatidate. ATP + 1,2-Diacyl-sn-glycerol <=> ADP + Phosphatidate (R02240, EC 2.7.1.107). Catalysed by diacylglycerol kinase (ATP): AXH82_15340, AXH82_15535, AXH82_09485.
  1,2-Diacyl-sn-glycerol => 1,2-Diacyl-3-alpha-D-glucosyl-sn-glycerol. UDP-glucose + 1,2-Diacyl-sn-glycerol <=> UDP + 1,2-Diacyl-3-alpha-D-glucosyl-sn-glycerol (R10850, EC 2.4.1.337). Catalysed by 1,2-diacylglycerol 3-alpha-glucosyltransferase: AXH82_05015.
  Glycerone => Glycerone phosphate. Phosphoenolpyruvate + Glycerone <=> Pyruvate + Glycerone phosphate (R01012, EC 2.7.1.121). Catalysed by phosphoenolpyruvate---glycerone phosphotransferase subunit DhaK: AXH82_11270; phosphoenolpyruvate---glycerone phosphotransferase subunit DhaL: AXH82_11275.
  D-Glyceraldehyde <=> D-Glycerate. D-Glyceraldehyde + NAD+ + H2O <=> D-Glycerate + NADH + H+ (R01752, EC 1.2.1.3). Catalysed by aldehyde dehydrogenase (NAD+): AXH82_16425.
  D-Glycerate => 2-Phospho-D-glycerate. D-Glycerate + ATP <=> 2-Phospho-D-glycerate + ADP (R08572, EC 2.7.1.165). Catalysed by glycerate 2-kinase: AXH82_04055.
  Glycerol <=> D-Glyceraldehyde. Glycerol + NADP+ <=> D-Glyceraldehyde + NADPH + H+ (R01041, EC 1.1.1.2). Catalysed by alcohol dehydrogenase (NADP+): AXH82_09035.

Name of this pathway: Glycerolipid metabolism - Microbacterium sp. PAMC 28756
KEGG pathway mip00561
Class: Metabolism > Lipid metabolism
